One subsystem of AGORA 1.03 Ruminococcus sp. 5_1_39BFAA, a genome-scale metabolic model of Ruminococcus sp. 5_1_39BFAA: 9 reactions and 8 genes.

1. anthranilate synthase, EC 4.1.3.27
   chorismate + L-glutamine → anthranilate + L-glutamate(1-) + H+ + pyruvate  (cytosol)
   Genes: 457412.4.peg.2853 and 457412.4.peg.2854

2. anthranilate phosphoribosyltransferase, EC 2.4.2.18
   anthranilate + 5-Phospho-alpha-D-ribose 1-diphosphate → Diphosphate + N-(5-Phospho-D-ribosyl)anthranilate  (cytosol)
   Genes: 457412.4.peg.2855

3. phosphoribosylanthranilate isomerase, EC 5.3.1.24
   N-(5-Phospho-D-ribosyl)anthranilate ⇌ 1-(2-Carboxyphenylamino)-1-deoxy-D-ribulose 5-phosphate  (cytosol)
   Genes: 457412.4.peg.2857

4. indole-3-glycerol-phosphate synthase, EC 4.1.1.48
   1-(2-Carboxyphenylamino)-1-deoxy-D-ribulose 5-phosphate + H+ → C-(3-Indolyl)-glycerol 3-phosphate + CO2 + H2O  (cytosol)
   Genes: 457412.4.peg.2856

5. tryptophan synthase (indoleglycerol phosphate), EC 4.2.1.20
   C-(3-Indolyl)-glycerol 3-phosphate + L-serine → Glyceraldehyde 3-phosphate + H2O + L-tryptophan  (cytosol)
   Genes: 457412.4.peg.2858 and 457412.4.peg.2859

6. tryptophan transaminase, EC 2.6.1.27
   2-Oxoglutarate + L-tryptophan ⇌ L-glutamate(1-) + Indolepyruvate  (cytosol)
   Genes: 457412.4.peg.2284

7. tryptophan synthase (indoleglycerol phosphate), EC 4.1.2.8, 4.2.1.20
   C-(3-Indolyl)-glycerol 3-phosphate → Glyceraldehyde 3-phosphate + Indole  (cytosol)
   Genes: 457412.4.peg.2858 and 457412.4.peg.2859

8. tryptophan synthase (indole), EC 4.2.1.122, 4.2.1.20
   Indole + L-serine → H2O + L-tryptophan  (cytosol)
   Genes: 457412.4.peg.2858 and 457412.4.peg.2859

9. anthranilate synthase 2, EC 4.1.3.27
   chorismate + Ammonium → anthranilate + H2O + H+ + pyruvate  (cytosol)
   Genes: 457412.4.peg.2853 and 457412.4.peg.2854

Subsystem: Tryptophan metabolism